One subsystem of Methanothermobacter_A_sp_ (MetabioinfomicsLab/Sanguineti_2025_code), a genome-scale metabolic model of an organism or community that the file does not name: 3 reactions and 1 gene.

- ATP + CoA + Propionate → H+ + PPi + AMP + Propionyl-CoA in the cytosol. Propanoate:CoA ligase (AMP-forming) (EC 6.2.1.17), encoded by mca_mca_bin_63425_contig_128959_365_2260. KEGG R00925; MetaNetX MNXR106753.
- ATP + Propionate → PPi + Propionyladenylate in the cytosol. ATP:propanoate adenylyltransferase (EC 6.2.1.17), encoded by mca_mca_bin_63425_contig_128959_365_2260. KEGG R01354; MetaNetX MNXR106947.
- CoA + Propionyladenylate → H+ + AMP + Propionyl-CoA in the cytosol. Propionyladenylate:CoA propionyltransferase (EC 6.2.1.17), encoded by mca_mca_bin_63425_contig_128959_365_2260. KEGG R00926; MetaNetX MNXR106754.

Subsystem: seed.pwy392